A KEGG organism pathway
Organism: Pseudomonas fluorescens A506 (Prokaryotes > Bacteria > other Gammaproteobacteria > Pseudomonas)
Projected from a reference pathway through KEGG orthologs, so not all of it need apply to this organism.

Reaction sequence 1:
1) L-Aspartate => 4-Phospho-L-aspartate. ATP + L-Aspartate <=> ADP + 4-Phospho-L-aspartate (R00480, EC 2.7.2.4). Catalysed by aspartate kinase: lysC (PflA506_4060).
2) 4-Phospho-L-aspartate => L-Aspartate 4-semialdehyde. L-Aspartate 4-semialdehyde + Orthophosphate + NADP+ <=> 4-Phospho-L-aspartate + NADPH + H+ (R02291, EC 1.2.1.11). Catalysed by aspartate-semialdehyde dehydrogenase: asd (PflA506_3505).
3) L-Aspartate 4-semialdehyde => (2S,4S)-4-Hydroxy-2,3,4,5-tetrahydrodipicolinate. L-Aspartate 4-semialdehyde + Pyruvate <=> (2S,4S)-4-Hydroxy-2,3,4,5-tetrahydrodipicolinate + H2O (R10147, EC 4.3.3.7). Catalysed by 4-hydroxy-tetrahydrodipicolinate synthase: PflA506_1367, dapA (PflA506_1408).
4) (2S,4S)-4-Hydroxy-2,3,4,5-tetrahydrodipicolinate => 2,3,4,5-Tetrahydrodipicolinate. 2,3,4,5-Tetrahydrodipicolinate + NAD+ + H2O <=> (2S,4S)-4-Hydroxy-2,3,4,5-tetrahydrodipicolinate + NADH + H+ (R04198, EC 1.17.1.8). Catalysed by 4-hydroxy-tetrahydrodipicolinate reductase: dapB (PflA506_4562). Alternatively: 2,3,4,5-Tetrahydrodipicolinate + NADP+ + H2O <=> (2S,4S)-4-Hydroxy-2,3,4,5-tetrahydrodipicolinate + NADPH + H+ (R04199, EC 1.17.1.8). Catalysed by 4-hydroxy-tetrahydrodipicolinate reductase: dapB.
5) 2,3,4,5-Tetrahydrodipicolinate => N-Succinyl-2-L-amino-6-oxoheptanedioate. Succinyl-CoA + 2,3,4,5-Tetrahydrodipicolinate + H2O <=> CoA + N-Succinyl-2-L-amino-6-oxoheptanedioate (R04365, EC 2.3.1.117). Catalysed by 2,3,4,5-tetrahydropyridine-2,6-dicarboxylate N-succinyltransferase: dapD (PflA506_1225).
6) N-Succinyl-2-L-amino-6-oxoheptanedioate <=> N-Succinyl-LL-2,6-diaminoheptanedioate. N-Succinyl-LL-2,6-diaminoheptanedioate + 2-Oxoglutarate <=> N-Succinyl-2-L-amino-6-oxoheptanedioate + L-Glutamate (R04475, EC 2.6.1.17). Catalysed by acetylornithine/N-succinyldiaminopimelate aminotransferase: argD (PflA506_1677), pqqI (PflA506_4907); N-succinyldiaminopimelate aminotransferase: dapC (PflA506_1228).
7) N-Succinyl-LL-2,6-diaminoheptanedioate => LL-2,6-Diaminoheptanedioate. N-Succinyl-LL-2,6-diaminoheptanedioate + H2O <=> Succinate + LL-2,6-Diaminoheptanedioate (R02734, EC 3.5.1.18). Catalysed by succinyl-diaminopimelate desuccinylase: dapE (PflA506_1220).
8) LL-2,6-Diaminoheptanedioate <=> meso-2,6-Diaminoheptanedioate (R02735, EC 5.1.1.7). Catalysed by diaminopimelate epimerase: PflA506_2000, dapF_1 (PflA506_2328), dapF_2 (PflA506_5231).
9) meso-2,6-Diaminoheptanedioate => L-Lysine. meso-2,6-Diaminoheptanedioate <=> L-Lysine + CO2 (R00451, EC 4.1.1.20). Catalysed by diaminopimelate decarboxylase: lysA (PflA506_5230).

Further reactions:
* meso-2,6-Diaminoheptanedioate => UDP-N-acetylmuramoyl-L-alanyl-gamma-D-glutamyl-meso-2,6-diaminopimelate. ATP + UDP-N-acetylmuramoyl-L-alanyl-D-glutamate + meso-2,6-Diaminoheptanedioate <=> ADP + Orthophosphate + UDP-N-acetylmuramoyl-L-alanyl-gamma-D-glutamyl-meso-2,6-diaminopimelate (R02788, EC 6.3.2.13). Catalysed by UDP-N-acetylmuramoyl-L-alanyl-D-glutamate--2,6-diaminopimelate ligase: PflA506_0925.
* UDP-N-acetylmuramoyl-L-alanyl-gamma-D-glutamyl-meso-2,6-diaminopimelate => UDP-N-acetylmuramoyl-L-alanyl-D-glutamyl-6-carboxy-L-lysyl-D-alanyl-D-alanine. ATP + UDP-N-acetylmuramoyl-L-alanyl-gamma-D-glutamyl-meso-2,6-diaminopimelate + D-Alanyl-D-alanine <=> ADP + Orthophosphate + UDP-N-acetylmuramoyl-L-alanyl-D-glutamyl-6-carboxy-L-lysyl-D-alanyl-D-alanine (R04617, EC 6.3.2.10). Catalysed by UDP-N-acetylmuramoyl-tripeptide--D-alanyl-D-alanine ligase: murF (PflA506_0926).
* L-Homoserine <=> L-Aspartate 4-semialdehyde. L-Homoserine + NAD+ <=> L-Aspartate 4-semialdehyde + NADH + H+ (R01773, EC 1.1.1.3). Catalysed by homoserine dehydrogenase: hom (PflA506_4314).
* L-Homoserine <=> L-Aspartate 4-semialdehyde. L-Homoserine + NADP+ <=> L-Aspartate 4-semialdehyde + NADPH + H+ (R01775, EC 1.1.1.3). Catalysed by homoserine dehydrogenase: hom.

Name of this pathway: Lysine biosynthesis - Pseudomonas fluorescens A506
KEGG pathway pfc00300
Class: Metabolism > Amino acid metabolism

Modules complete in this genome:
* Lysine biosynthesis, succinyl-DAP pathway, aspartate => lysine (M00016)
